Cardiolipin Biosynthesis CL(i-13:0/i-16:0/i-16:0/a-21:0) (SMP0058369, PW059294)

Organism: Homo sapiens
Category: Disease

Description:
Cardiolipin (CL) is an important component of the inner mitochondrial membrane where it constitutes about 20% of the total lipid composition. It is essential for the optimal function of numerous enzymes that are involved in mitochondrial energy metabolism. (Wikipedia) Cardiolipin biosynthesis occurs mainly in the mitochondria, but there also exists an alternative synthesis route for CDP-diacylglycerol that takes place in the endoplasmic reticulum. This second route may supplement this pathway. All membrane-localized enzymes are coloured dark green in the image. First, dihydroxyacetone phosphate (or glycerone phosphate) from glycolysis is used by the cytosolic enzyme glycerol-3-phosphate dehydrogenase [NAD(+)] to synthesize sn-glycerol 3-phosphate. Second, the mitochondrial outer membrane enzyme glycerol-3-phosphate acyltransferase esterifies an acyl-group to the sn-1 position of sn-glycerol 3-phosphate to form 1-acyl-sn-glycerol 3-phosphate (lysophosphatidic acid or LPA). Third, the enzyme 1-acyl-sn-glycerol-3-phosphate acyltransferase converts LPA into phosphatidic acid (PA or 1,2-diacyl-sn-glycerol 3-phosphate) by esterifying an acyl-group to the sn-2 position of the glycerol backbone. PA is then transferred to the inner mitochondrial membrane to continue cardiolipin synthesis. Fourth, magnesium-dependent phosphatidate cytidylyltransferase catalyzes the conversion of PA into CDP-diacylglycerol. Fifth, CDP-diacylglycerol--glycerol-3-phosphate 3-phosphatidyltransferase synthesizes phosphatidylglycerophosphate (PGP). Sixth, phosphatidylglycerophosphatase and protein-tyrosine phosphatase dephosphorylates PGP to form phosphatidylglycerol (PG). Last, cardiolipin synthase catalyzes the synthesis of cardiolipin by transferring a phosphatidyl group from a second CDP-diacylglycerol to PG. It requires a divalent metal cation cofactor. Newly synthesized cardiolipins undergo remodeling, a process carried out by the enzyme tafazzin. A mutated tafazzin gene disrupts this post-synthetic remodeling and causes Barth syndrome (BTHS), an X-linked human disease (PMID: 16973164). BTHS patients seem to lack acyl specificity and consequently, many potential cardiolipin species can exist (PMID: 16226238).

Steps:
1. NADH + Dihydroxyacetone phosphate + Hydrogen Ion => NAD + Glycerol 3-phosphate; catalysed by Glycerol-3-phosphate dehydrogenase [NAD(+)], cytoplasmic (GPD1)
2. Isotridecanoyl-CoA + Glycerol 3-phosphate => Coenzyme A + LPA(i-13:0/0:0); catalysed by Glycerol-3-phosphate acyltransferase 1, mitochondrial (GPAM)
3. LPA(i-13:0/0:0) + Isohexadecanoyl-CoA => Coenzyme A + PA(i-13:0/i-16:0); catalysed by 1-acyl-sn-glycerol-3-phosphate acyltransferase epsilon (AGPAT5)
4. PA(i-13:0/i-16:0) + Cytidine triphosphate => CDP-DG(i-13:0/i-16:0) + Pyrophosphate; catalysed by Phosphatidate cytidylyltransferase 2 (CDS2); EC 2.7.7.41
5. CDP-DG(i-13:0/i-16:0) + Glycerol 3-phosphate => Cytidine monophosphate + PGP(i-13:0/i-16:0); catalysed by CDP-diacylglycerol--glycerol-3-phosphate 3-phosphatidyltransferase, mitochondrial (PGS1); EC 2.7.8.5
6. Water + PGP(i-13:0/i-16:0) => PG(i-13:0/i-16:0) + Phosphate; catalysed by Phosphatidylglycerophosphatase and protein-tyrosine phosphatase 1 (PTPMT1)
7. PG(i-13:0/i-16:0) + CDP-DG(i-16:0/a-21:0) => Cytidine monophosphate + CL(i-13:0/i-16:0/i-16:0/a-21:0); catalysed by Cardiolipin synthase (CRLS1)

Linked pathways:
Glycolysis via Dihydroxyacetone phosphate

Proteins:
Phosphatidate cytidylyltransferase 2 (CDS2, O95674); Cardiolipin synthase (CRLS1, Q9UJA2); CDP-diacylglycerol--glycerol-3-phosphate 3-phosphatidyltransferase, mitochondrial (PGS1, Q32NB8); Glycerol-3-phosphate acyltransferase 1, mitochondrial (GPAM, Q9HCL2); Glycerol-3-phosphate dehydrogenase [NAD(+)], cytoplasmic (GPD1, P21695); Phosphatidylglycerophosphatase and protein-tyrosine phosphatase 1 (PTPMT1, Q8WUK0); 1-acyl-sn-glycerol-3-phosphate acyltransferase epsilon (AGPAT5, Q9NUQ2)

Metabolites:
CDP-DG(i-13:0/i-16:0); CDP-DG(i-16:0/a-21:0); CL(i-13:0/i-16:0/i-16:0/a-21:0); Coenzyme A; Cytidine monophosphate; Cytidine triphosphate; Dihydroxyacetone phosphate; Glycerol 3-phosphate; Hydrogen Ion; Isohexadecanoyl-CoA; Isotridecanoyl-CoA; LPA(i-13:0/0:0); NAD; NADH; PA(i-13:0/i-16:0); PG(i-13:0/i-16:0); PGP(i-13:0/i-16:0); Phosphate; Pyrophosphate; Water

References:
PMID 16678169, PMID 21173190, PMID 22409430, PMID 18238778, PMID 16460752, PMID 24549054, PMID 7772607, PMID 14702039, PMID 17974005